Gut microbiome atlas model msp_0108: Phenylpropanoid biosynthesis
Organism: Enterobacter hormaechei (metagenomic species pangenome msp_0108)
4 reactions.
The model file names no subsystems; reactions are grouped by the subsystem or pathway that their identifiers have in BiGG, VMH, KEGG or MetaCyc, so a group may be only a fragment of its pathway.

- H+ + 4-Coumarate → CO2 + 4-Vinylphenol in the cytosol. phenylacrylic acid decarboxylase (EC 4.1.1.-), no gene assigned.
- H+ + Caffeate → CO2 + 3,4-Dihydroxystyrene in the cytosol. rxn02415 (EC 4.1.1.-), no gene assigned.
- H2O + beta-D-Glucosyl-2-coumarinate → D-Glucose + 2-Coumarinate in the cytosol. beta-D-Glucosyl-2-coumarinate glucohydrolase (EC 3.2.1.21), no gene assigned.
- S-Adenosyl-L-methionine + 5-Hydroxyferuloyl-CoA ⇌ S-Adenosyl-homocysteine + H+ + Sinapoyl-CoA in the cytosol. S-adenosyl-L-methionine:caffeoyl-CoA 3-O-methyltransferase (EC 2.1.1.104), no gene assigned.